One subsystem of iECD_1391 (hscotthinton/COBRA-Matlab_Metabolic_Modeling_Course), a genome-scale metabolic model of an organism or community that the file does not name: 6 reactions and 3 genes.

reaction | equation | compartment | EC | gene rule | PMID
glucosyltransferase I LPS R1 core synthesis | R1 glucosyl inner core oligosaccharide lipid A with laurate + UDPglucose => UDP + R1 glucosyl glucosyl inner core oligosaccharide lipid A with laurate + H+ | cytoplasm | - | ECBD_0103 | -
galactosyltransferase II LPS R1 core synthesis | R1 galactosyl glucosyl glucosyl glucosyl inner core oligosaccharide lipid A with laurate + UDPgalactose => UDP + core oligosaccharide lipid A with laurate + H+ | cytoplasm | - | ECBD_0102 | -
LPS heptose kinase II LPS core synthesis | heptosyl phospho heptosyl heptosyl kdo2 lipidA with laurate + ATP => ADP + R1 inner core oligosaccharide lipid A E coli with laurate + H+ | cytoplasm | - | ECBD_0101 | -
LPS heptose kinase II LPS core synthesis | ATP + heptosyl phospho heptosyl heptosyl kdo2 lipidA => ADP + R1 inner core oligosaccharide lipid A E coli + H+ | cytoplasm | - | ECBD_0101 | -
glucosyltransferase I LPS R1 core synthesis | UDPglucose + R1 glucosyl inner core oligosaccharide lipid A => UDP + R1 glucosyl glucosyl inner core oligosaccharide lipid A + H+ | cytoplasm | - | ECBD_0103 | -
galactosyltransferase II LPS R1 core synthesis | R1 galactosyl glucosyl glucosyl glucosyl inner core oligosaccharide lipid A + UDPgalactose => UDP + core oligosaccharide lipid A + H+ | cytoplasm | - | ECBD_0102 | -

Subsystem: Lipopolysaccharide Biosynthesis   Recycling